# Cardiolipin Biosynthesis CL(i-14:0/i-15:0/i-20:0/i-14:0) (SMP0062890, PW063848)

Organism: Homo sapiens
Category: Disease

## Steps
1. NADH + Dihydroxyacetone phosphate + Hydrogen Ion => NAD + Glycerol 3-phosphate; catalysed by Glycerol-3-phosphate dehydrogenase [NAD(+)], cytoplasmic (GPD1)
2. Isotetradecanoyl-CoA + Glycerol 3-phosphate => Coenzyme A + LPA(i-14:0/0:0); catalysed by Glycerol-3-phosphate acyltransferase 1, mitochondrial (GPAM)
3. LPA(i-14:0/0:0) + Isopentadecanoyl-CoA => Coenzyme A + PA(i-14:0/i-15:0); catalysed by 1-acyl-sn-glycerol-3-phosphate acyltransferase epsilon (AGPAT5)
4. Cytidine triphosphate + PA(i-14:0/i-15:0) => CDP-DG(i-14:0/i-15:0) + Pyrophosphate; catalysed by Phosphatidate cytidylyltransferase 2 (CDS2); EC 2.7.7.41
5. CDP-DG(i-14:0/i-15:0) + Glycerol 3-phosphate => PGP(i-14:0/i-15:0) + Cytidine monophosphate; catalysed by CDP-diacylglycerol--glycerol-3-phosphate 3-phosphatidyltransferase, mitochondrial (PGS1); EC 2.7.8.5
6. PGP(i-14:0/i-15:0) + Water => PG(i-14:0/i-15:0) + Phosphate; catalysed by Phosphatidylglycerophosphatase and protein-tyrosine phosphatase 1 (PTPMT1)
7. PG(i-14:0/i-15:0) + CDP-DG(i-20:0/i-14:0) => Cytidine monophosphate + CL(i-14:0/i-15:0/i-20:0/i-14:0); catalysed by Cardiolipin synthase (CRLS1)

## Linked pathways
Glycolysis via Dihydroxyacetone phosphate

## Proteins
Phosphatidate cytidylyltransferase 2 (CDS2, O95674); Cardiolipin synthase (CRLS1, Q9UJA2); CDP-diacylglycerol--glycerol-3-phosphate 3-phosphatidyltransferase, mitochondrial (PGS1, Q32NB8); Glycerol-3-phosphate acyltransferase 1, mitochondrial (GPAM, Q9HCL2); Glycerol-3-phosphate dehydrogenase [NAD(+)], cytoplasmic (GPD1, P21695); Phosphatidylglycerophosphatase and protein-tyrosine phosphatase 1 (PTPMT1, Q8WUK0); 1-acyl-sn-glycerol-3-phosphate acyltransferase epsilon (AGPAT5, Q9NUQ2)

## Metabolites
CDP-DG(i-14:0/i-15:0); CDP-DG(i-20:0/i-14:0); CL(i-14:0/i-15:0/i-20:0/i-14:0); Coenzyme A; Cytidine monophosphate; Cytidine triphosphate; Dihydroxyacetone phosphate; Glycerol 3-phosphate; Hydrogen Ion; Isopentadecanoyl-CoA; Isotetradecanoyl-CoA; LPA(i-14:0/0:0); NAD; NADH; PA(i-14:0/i-15:0); PG(i-14:0/i-15:0); PGP(i-14:0/i-15:0); Phosphate; Pyrophosphate; Water

## Summary
Cardiolipin (CL) is an important component of the inner mitochondrial membrane where it constitutes about 20% of the total lipid composition. It is essential for the optimal function of numerous enzymes that are involved in mitochondrial energy metabolism. (Wikipedia) Cardiolipin biosynthesis occurs mainly in the mitochondria, but there also exists an alternative synthesis route for CDP-diacylglycerol that takes place in the endoplasmic reticulum. This second route may supplement this pathway. All membrane-localized enzymes are coloured dark green in the image. First, dihydroxyacetone phosphate (or glycerone phosphate) from glycolysis is used by the cytosolic enzyme glycerol-3-phosphate dehydrogenase [NAD(+)] to synthesize sn-glycerol 3-phosphate. Second, the mitochondrial outer membrane enzyme glycerol-3-phosphate acyltransferase esterifies an acyl-group to the sn-1 position of sn-glycerol 3-phosphate to form 1-acyl-sn-glycerol 3-phosphate (lysophosphatidic acid or LPA). Third, the enzyme 1-acyl-sn-glycerol-3-phosphate acyltransferase converts LPA into phosphatidic acid (PA or 1,2-diacyl-sn-glycerol 3-phosphate) by esterifying an acyl-group to the sn-2 position of the glycerol backbone. PA is then transferred to the inner mitochondrial membrane to continue cardiolipin synthesis. Fourth, magnesium-dependent phosphatidate cytidylyltransferase catalyzes the conversion of PA into CDP-diacylglycerol. Fifth, CDP-diacylglycerol--glycerol-3-phosphate 3-phosphatidyltransferase synthesizes phosphatidylglycerophosphate (PGP). Sixth, phosphatidylglycerophosphatase and protein-tyrosine phosphatase dephosphorylates PGP to form phosphatidylglycerol (PG). Last, cardiolipin synthase catalyzes the synthesis of cardiolipin by transferring a phosphatidyl group from a second CDP-diacylglycerol to PG. It requires a divalent metal cation cofactor. Newly synthesized cardiolipins undergo remodeling, a process carried out by the enzyme tafazzin. A mutated tafazzin gene disrupts this post-synthetic remodeling and causes Barth syndrome (BTHS), an X-linked human disease (PMID: 16973164). BTHS patients seem to lack acyl specificity and consequently, many potential cardiolipin species can exist (PMID: 16226238).

## References
PMID 16678169, PMID 21173190, PMID 22409430, PMID 18238778, PMID 16460752, PMID 24549054, PMID 7772607, PMID 14702039, PMID 17974005